output_orthofinder_from_HS (PaulineGHG/aucomana): glyoxylate cycle
Organism: an organism or community that the file does not name
6 reactions and 9 genes.

reaction | equation | compartment | EC | gene rule | PMID
aconitate hydratase 1 | citrate <-> cis-aconitate + H2O | cytosol | - | (EC042_0117) or (EC042_1401) | -
cis-aconitate hydratase | cis-aconitate + H2O <-> D-threo-isocitrate | cytosol | - | (EC042_0117) or (EC042_1401) | -
isocitrate lyase | D-threo-isocitrate <-> succinate + glyoxylate | cytosol | - | EC042_4377 | -
malate synthase A | glyoxylate + acetyl-CoA + H2O -> H+ + (S)-malate + CoA | cytosol | - | (EC042_4376) or (EC042_3258) | -
malate/L-lactate dehydrogenase | (S)-malate + NAD+ <-> oxaloacetate + NADH + H+ | cytosol | - | (EC042_1612) or (EC042_3521) or (EC042_0891) | -
citrate (Si)-synthase | acetyl-CoA + H2O + oxaloacetate -> citrate + CoA + H+ | cytosol | - | EC042_0737 | -